Pathway: Valine, leucine and isoleucine biosynthesis - Salmonella enterica subsp. enterica serovar Enteritidis EC20090135
KEGG pathway sena00290
Organism: Salmonella enterica subsp. enterica serovar Enteritidis EC20090135 (Prokaryotes > Bacteria > Enterobacteria > Salmonella)
Genes are placed on KEGG's reference pathway by orthology. The organism may not use every step.
Class: Metabolism > Amino acid metabolism

Valine/isoleucine biosynthesis, pyruvate => valine / 2-oxobutanoate => isoleucine (module M00019, complete in this genome):
1. Pyruvate => (S)-2-Acetolactate. (S)-2-Acetolactate + CO2 <=> 2 Pyruvate (R00226, EC 2.2.1.6). Catalysed by acetolactate synthase I/II/III large subunit: AU38_00580, AU38_18440, AU38_19135; acetolactate synthase I/III small subunit: ilvH (AU38_00585), AU38_18435; acetolactate synthase II small subunit: ilvM (AU38_19140).
2. (S)-2-Acetolactate <=> 3-Hydroxy-3-methyl-2-oxobutanoic acid (R05071, EC 1.1.1.86). Catalysed by ketol-acid reductoisomerase: AU38_19175.
3. 3-Hydroxy-3-methyl-2-oxobutanoic acid <=> (R)-2,3-Dihydroxy-3-methylbutanoate. (R)-2,3-Dihydroxy-3-methylbutanoate + NADP+ <=> 3-Hydroxy-3-methyl-2-oxobutanoic acid + NADPH + H+ (R04440, EC 1.1.1.86). Catalysed by ketol-acid reductoisomerase: AU38_19175.
Alternative to steps 2-3: (S)-2-Acetolactate => (R)-2,3-Dihydroxy-3-methylbutanoate. (R)-2,3-Dihydroxy-3-methylbutanoate + NADP+ <=> (S)-2-Acetolactate + NADPH + H+ (R04439, EC 1.1.1.86). Catalysed by ketol-acid reductoisomerase: AU38_19175.
4. (R)-2,3-Dihydroxy-3-methylbutanoate => 3-Methyl-2-oxobutanoic acid. (R)-2,3-Dihydroxy-3-methylbutanoate <=> 3-Methyl-2-oxobutanoic acid + H2O (R04441, EC 4.2.1.9). Catalysed by dihydroxy-acid dehydratase: AU38_17120, AU38_19150.
5. 3-Methyl-2-oxobutanoic acid => L-Valine. L-Valine + 2-Oxoglutarate <=> 3-Methyl-2-oxobutanoic acid + L-Glutamate (R01214, EC 2.6.1.42). Catalysed by branched-chain amino acid aminotransferase: AU38_19145.
6. New starting compound: 2-Oxobutanoate => (S)-2-Aceto-2-hydroxybutanoate. Pyruvate + 2-Oxobutanoate <=> (S)-2-Aceto-2-hydroxybutanoate + CO2 (R08648, EC 2.2.1.6). Catalysed by acetolactate synthase I/II/III large subunit: AU38_00580, AU38_18440, AU38_19135; acetolactate synthase I/III small subunit: ilvH, AU38_18435; acetolactate synthase II small subunit: ilvM.
7. (S)-2-Aceto-2-hydroxybutanoate <=> (R)-3-Hydroxy-3-methyl-2-oxopentanoate (R05069, EC 1.1.1.86). Catalysed by ketol-acid reductoisomerase: AU38_19175.
8. (R)-3-Hydroxy-3-methyl-2-oxopentanoate <=> (R)-2,3-Dihydroxy-3-methylpentanoate. (R)-2,3-Dihydroxy-3-methylpentanoate + NADP+ <=> (R)-3-Hydroxy-3-methyl-2-oxopentanoate + NADPH + H+ (R05068, EC 1.1.1.86). Catalysed by ketol-acid reductoisomerase: AU38_19175.
9. (R)-2,3-Dihydroxy-3-methylpentanoate => (S)-3-Methyl-2-oxopentanoic acid. (R)-2,3-Dihydroxy-3-methylpentanoate <=> (S)-3-Methyl-2-oxopentanoic acid + H2O (R05070, EC 4.2.1.9). Catalysed by dihydroxy-acid dehydratase: AU38_17120, AU38_19150.
10. (S)-3-Methyl-2-oxopentanoic acid => L-Isoleucine. L-Isoleucine + 2-Oxoglutarate <=> (S)-3-Methyl-2-oxopentanoic acid + L-Glutamate (R02199, EC 2.6.1.42). Catalysed by branched-chain amino acid aminotransferase: AU38_19145.

Leucine biosynthesis, 2-oxoisovalerate => 2-oxoisocaproate (module M00432, complete in this genome):
1. 3-Methyl-2-oxobutanoic acid + Acetyl-CoA => alpha-Isopropylmalate. alpha-Isopropylmalate + CoA <=> Acetyl-CoA + 3-Methyl-2-oxobutanoic acid + H2O (R01213, EC 2.3.3.13). Catalysed by 2-isopropylmalate synthase: AU38_00570.
2. alpha-Isopropylmalate <=> (2R,3S)-3-Isopropylmalate. alpha-Isopropylmalate <=> 2-Isopropylmaleate + H2O (R03968, EC 4.2.1.33). Catalysed by 3-isopropylmalate/(R)-2-methylmalate dehydratase large subunit: AU38_00560, AU38_01590; 3-isopropylmalate/(R)-2-methylmalate dehydratase small subunit: leuD (AU38_00555), AU38_01595. Then: (2R,3S)-3-Isopropylmalate <=> 2-Isopropylmaleate + H2O (R04001, EC 4.2.1.33). Catalysed by 3-isopropylmalate/(R)-2-methylmalate dehydratase large subunit: AU38_00560, AU38_01590; 3-isopropylmalate/(R)-2-methylmalate dehydratase small subunit: leuD, AU38_01595.
3. (2R,3S)-3-Isopropylmalate => 4-Methyl-2-oxopentanoate. (2R,3S)-3-Isopropylmalate + NAD+ <=> (2S)-2-Isopropyl-3-oxosuccinate + NADH + H+ (R04426, EC 1.1.1.85). Catalysed by 3-isopropylmalate dehydrogenase: AU38_00565. Then: 4-Methyl-2-oxopentanoate + CO2 <=> (2S)-2-Isopropyl-3-oxosuccinate (R01652). Non-enzymatic.

Isoleucine biosynthesis, pyruvate => 2-oxobutanoate (module M00535, partly present):
1. Pyruvate => (R)-2-Methylmalate. Reaction R07399. No gene is listed for this step.
2. (R)-2-Methylmalate => 2-Methylmaleate. (R)-2-Methylmalate <=> 2-Methylmaleate + H2O (R03896, EC 4.2.1.35). Catalysed by 3-isopropylmalate/(R)-2-methylmalate dehydratase large subunit: AU38_00560, AU38_01590; 3-isopropylmalate/(R)-2-methylmalate dehydratase small subunit: leuD, AU38_01595.
3. 2-Methylmaleate => D-erythro-3-Methylmalate. 2-Methylmaleate + H2O <=> D-erythro-3-Methylmalate (R03898, EC 4.2.1.35). Catalysed by 3-isopropylmalate/(R)-2-methylmalate dehydratase large subunit: AU38_00560, AU38_01590; 3-isopropylmalate/(R)-2-methylmalate dehydratase small subunit: leuD, AU38_01595.
4. D-erythro-3-Methylmalate => 2-Oxobutanoate. 2-Oxobutanoate + CO2 + NADH + H+ <=> D-erythro-3-Methylmalate + NAD+ (R00994, EC 1.1.1.85). Catalysed by 3-isopropylmalate dehydrogenase: AU38_00565.

Further reactions:
L-Threonine => 2-Oxobutanoate. L-Threonine <=> 2-Oxobutanoate + Ammonia (R00996, EC 4.3.1.19). Catalysed by threonine dehydratase: AU38_15710, AU38_19155.
3-Methyl-2-oxobutanoic acid <=> L-Valine. L-Valine + Pyruvate <=> 3-Methyl-2-oxobutanoic acid + L-Alanine (R01215, EC 2.6.1.66). Catalysed by valine--pyruvate aminotransferase: avtA (AU38_17815); alanine-synthesizing transaminase: AU38_11695.
L-Leucine <=> 4-Methyl-2-oxopentanoate. L-Leucine + 2-Oxoglutarate <=> 4-Methyl-2-oxopentanoate + L-Glutamate (R01090, EC 2.6.1.42). Catalysed by branched-chain amino acid aminotransferase: AU38_19145.

Modules complete in this genome:
Valine/isoleucine biosynthesis, pyruvate => valine / 2-oxobutanoate => isoleucine (M00019)
Isoleucine biosynthesis, threonine => 2-oxobutanoate => isoleucine (M00570)
Leucine biosynthesis, 2-oxoisovalerate => 2-oxoisocaproate (M00432)
